Pseudomonas_aeruginosa_T63266_SEED_model (liaochen1988/Source_code_for_Pseudomonas_Metabolomics_Paper): Inositol phosphate metabolism
Organism: Pseudomonas aeruginosa
6 reactions and 10 genes.
The model file names no subsystems; reactions are grouped by the subsystem or pathway that their identifiers have in BiGG, VMH, KEGG or MetaCyc, so a group may be only a fragment of its pathway.

reaction | equation | compartment | EC | gene rule | PMID
1D myo Inositol 1 phosphate phosphohydrolase | H2O + Inositol 1-phosphate -> Phosphate + L-Inositol | cytosol_0 | 3.1.3.25 | fig|287.6635.peg.1176 | -
1-phosphatidyl-1D-myo-inositol-3,4-bisphosphate 4-phosphohydrolase | H2O + 1-Phosphatidyl-1D-myo-inositol 3,4-bisphosphate <-> Phosphate + H+ + 1-Phosphatidyl-1D-myo-inositol 3-phosphate | cytosol_0 | 3.1.3.66 | fig|287.6635.peg.5715 | -
D-myo-Inositol-3,4-bisphosphate 4-phosphohydrolase | H2O + Inositol 3,4-bisphosphate <-> Phosphate + 2 H+ + Inositol 3-phosphate | cytosol_0 | 3.1.3.66 | fig|287.6635.peg.5715 | -
myo inositol hexakisphosphate 4 phosphohydrolase | H2O + Phytate <-> Phosphate + H+ + Inositol 1,2,3,5,6-pentakisphosphate | cytosol_0 | 3.1.3.26, 3.1.3.62 | fig|287.6635.peg.360 or fig|287.6635.peg.1755 or fig|287.6635.peg.5485 or fig|287.6635.peg.5838 or fig|287.6635.peg.3507 or fig|287.6635.peg.6100 or fig|287.6635.peg.4129 | -
1D myo Inositol 4 phosphate phosphohydrolase | H2O + Inositol 4-phosphate -> Phosphate + L-Inositol | cytosol_0 | 3.1.3.25 | fig|287.6635.peg.1176 | -
ATP:1D-myo-inositol-1,4,5-trisphosphate 3-phosphotransferase | ATP + Ins(1,4,5)P3 <-> ADP + Inositol 1,3,4,5-tetrakisphosphate | cytosol_0 | 2.7.1.127 | fig|287.6635.peg.2031 | -

Genes: fig|287.6635.peg.1176, fig|287.6635.peg.5715, fig|287.6635.peg.360, fig|287.6635.peg.1755, fig|287.6635.peg.5485, fig|287.6635.peg.5838, fig|287.6635.peg.3507, fig|287.6635.peg.6100, fig|287.6635.peg.4129, fig|287.6635.peg.2031